A KEGG organism pathway
Organism: Pseudomonas fluorescens A506 (Prokaryotes > Bacteria > other Gammaproteobacteria > Pseudomonas)
The steps and any description are KEGG's general ones. This genome's genes are matched to them by orthology.

Reaction sequence 1:
Step 1: L-Glutamate => L-Glutamyl-tRNA(Glu). tRNA(Glu) + L-Glutamate + ATP <=> L-Glutamyl-tRNA(Glu) + Diphosphate + AMP (R05578, EC 6.1.1.17). Catalysed by glutamyl-tRNA synthetase: gltX (PflA506_3520).
Step 2: L-Glutamyl-tRNA(Glu) => (S)-4-Amino-5-oxopentanoate. L-Glutamyl-tRNA(Glu) + NADPH + H+ <=> (S)-4-Amino-5-oxopentanoate + tRNA(Glu) + NADP+ (R04109, EC 1.2.1.70). Catalysed by glutamyl-tRNA reductase: hemA (PflA506_0725).
Step 3: (S)-4-Amino-5-oxopentanoate => 5-Aminolevulinate. 5-Aminolevulinate <=> (S)-4-Amino-5-oxopentanoate (R02272, EC 5.4.3.8). Catalysed by glutamate-1-semialdehyde 2,1-aminomutase: hemL (PflA506_4687).
Step 4: 5-Aminolevulinate => Porphobilinogen. 2 5-Aminolevulinate <=> Porphobilinogen + 2 H2O (R00036, EC 4.2.1.24). Catalysed by porphobilinogen synthase: hemB_1 (PflA506_2114), hemB_2 (PflA506_5202).
Step 5: Porphobilinogen => Hydroxymethylbilane. 4 Porphobilinogen + H2O <=> Hydroxymethylbilane + 4 Ammonia (R00084, EC 2.5.1.61). Catalysed by hydroxymethylbilane synthase: hemC (PflA506_5219).
Step 6: Hydroxymethylbilane => Uroporphyrinogen III. Hydroxymethylbilane <=> Uroporphyrinogen III + H2O (R03165, EC 4.2.1.75). Catalysed by uroporphyrinogen-III synthase: hemD (PflA506_5218).
Step 7: Uroporphyrinogen III => Coproporphyrinogen III. Uroporphyrinogen III <=> Coproporphyrinogen III + 4 CO2 (R03197, EC 4.1.1.37). Catalysed by uroporphyrinogen decarboxylase: hemE (PflA506_0408).
Step 8: Coproporphyrinogen III => Protoporphyrinogen IX. Coproporphyrinogen III + Oxygen <=> Protoporphyrinogen IX + 2 CO2 + 2 H2O (R03220, EC 1.3.3.3). Catalysed by coproporphyrinogen III oxidase: hemF (PflA506_0022). Alternatively: Coproporphyrinogen III + 2 S-Adenosyl-L-methionine <=> Protoporphyrinogen IX + 2 CO2 + 2 L-Methionine + 2 5'-Deoxyadenosine (R06895, EC 1.3.98.3). Catalysed by oxygen-independent coproporphyrinogen III oxidase: hemN (PflA506_3872).
Step 9: Protoporphyrinogen IX => Protoporphyrin. Protoporphyrinogen IX + 3 Acceptor <=> Protoporphyrin + 3 Reduced acceptor (R12605, EC 1.3.99.-). Catalysed by protoporphyrinogen IX oxidase: PflA506_4854.
Step 10: Protoporphyrin => Heme. Protoporphyrin + Fe2+ <=> Heme + 2 H+ (R00310, EC 4.98.1.1). Catalysed by protoporphyrin/coproporphyrin ferrochelatase: hemH (PflA506_0744).

Reaction sequence 2:
Step 1: Cob(II)yrinate a,c diamide => Adenosyl cobyrinate a,c diamide. 2 ATP + 2 Cob(II)yrinate a,c diamide + [Reduced NADPH---hemoprotein reductase] <=> 2 Triphosphate + 2 Adenosyl cobyrinate a,c diamide + [Oxidized NADPH---hemoprotein reductase] (R12184, EC 2.5.1.17). Catalysed by cob(I)alamin adenosyltransferase: PflA506_4238; cob(I)alamin adenosyltransferase: cobO (PflA506_3796).
Step 2: Adenosyl cobyrinate a,c diamide => Adenosyl cobyrinate hexaamide. Adenosyl cobyrinate a,c diamide + 4 L-Glutamine + 4 ATP + 4 H2O <=> Adenosyl cobyrinate hexaamide + 4 L-Glutamate + 4 Orthophosphate + 4 ADP (R05225, EC 6.3.5.10). Catalysed by adenosylcobyric acid synthase: cobQ (PflA506_3791).
Step 3: Adenosyl cobyrinate hexaamide => Adenosyl cobinamide. ATP + Adenosyl cobyrinate hexaamide + (R)-1-Aminopropan-2-ol <=> ADP + Orthophosphate + Adenosyl cobinamide (R07302, EC 6.3.1.10). Catalysed by cobalamin biosynthesis protein CobC: PflA506_3792; adenosylcobinamide-phosphate synthase: cobD (PflA506_3793).
Step 4: Adenosyl cobinamide => Adenosyl cobinamide phosphate. Adenosyl cobinamide + ATP <=> Adenosyl cobinamide phosphate + ADP (R05221, EC 2.7.1.156). Catalysed by adenosylcobinamide kinase / adenosylcobinamide-phosphate guanylyltransferase: cobU (PflA506_3790). Alternatively: Adenosyl cobinamide + GTP <=> Adenosyl cobinamide phosphate + GDP (R06558, EC 2.7.1.156). Catalysed by adenosylcobinamide kinase / adenosylcobinamide-phosphate guanylyltransferase: cobU.
  Alternative to steps 3-4: Adenosyl cobyrinate hexaamide => Adenosyl cobinamide phosphate. Adenosyl cobyrinate hexaamide + D-1-Aminopropan-2-ol O-phosphate + ATP <=> Adenosyl cobinamide phosphate + ADP + Orthophosphate (R06529, EC 6.3.1.10). Catalysed by cobalamin biosynthesis protein CobC: PflA506_3792; adenosylcobinamide-phosphate synthase: cobD.
Step 5: Adenosyl cobinamide phosphate => Adenosine-GDP-cobinamide. Adenosyl cobinamide phosphate + GTP <=> Adenosine-GDP-cobinamide + Diphosphate (R05222, EC 2.7.7.62). Catalysed by adenosylcobinamide kinase / adenosylcobinamide-phosphate guanylyltransferase: cobU.
Step 6: New starting compound: Dimethylbenzimidazole => N1-(5-Phospho-alpha-D-ribosyl)-5,6-dimethylbenzimidazole. Nicotinate D-ribonucleotide + Dimethylbenzimidazole <=> Nicotinate + N1-(5-Phospho-alpha-D-ribosyl)-5,6-dimethylbenzimidazole + H+ (R04148, EC 2.4.2.21). Catalysed by nicotinate-nucleotide--dimethylbenzimidazole phosphoribosyltransferase: cobT (PflA506_3789).
Step 7: N1-(5-Phospho-alpha-D-ribosyl)-5,6-dimethylbenzimidazole => alpha-Ribazole. N1-(5-Phospho-alpha-D-ribosyl)-5,6-dimethylbenzimidazole + H2O <=> alpha-Ribazole + Orthophosphate (R04594, EC 3.1.3.73). Catalysed by alpha-ribazole phosphatase: cobC (PflA506_3788).
Step 8: Adenosine-GDP-cobinamide + alpha-Ribazole => Cobamide coenzyme. Cobamide coenzyme + GMP <=> Adenosine-GDP-cobinamide + alpha-Ribazole (R05223, EC 2.7.8.26). Catalysed by adenosylcobinamide-GDP ribazoletransferase: cobS (PflA506_3787).

Reaction sequence 3:
Step 1: L-Glutamyl-tRNA(Glu) => (S)-4-Amino-5-oxopentanoate. Reaction R04109 (hemA), as in step 2 of reaction sequence 1.
Step 2: (S)-4-Amino-5-oxopentanoate => 5-Aminolevulinate. Reaction R02272 (hemL), as in step 3 of reaction sequence 1.
Step 3: 5-Aminolevulinate => Porphobilinogen. Reaction R00036 (hemB_1, hemB_2), as in step 4 of reaction sequence 1.
Step 4: Porphobilinogen => Hydroxymethylbilane. Reaction R00084 (hemC), as in step 5 of reaction sequence 1.
Step 5: Hydroxymethylbilane => Uroporphyrinogen III. Reaction R03165 (hemD), as in step 6 of reaction sequence 1.
Step 6: Uroporphyrinogen III => Precorrin 2. 2 S-Adenosyl-L-methionine + Uroporphyrinogen III <=> 2 S-Adenosyl-L-homocysteine + Precorrin 2 (R03194, EC 2.1.1.107). Catalysed by uroporphyrin-III C-methyltransferase / precorrin-2 dehydrogenase / sirohydrochlorin ferrochelatase: cobA (PflA506_3178); uroporphyrin-III C-methyltransferase: cobA (PflA506_3915); uroporphyrin-III C-methyltransferase: hemX (PflA506_5217).
Step 7: Precorrin 2 => Sirohydrochlorin. Precorrin 2 + NAD+ <=> Sirohydrochlorin + NADH + H+ (R03947, EC 1.3.1.76). Catalysed by uroporphyrin-III C-methyltransferase / precorrin-2 dehydrogenase / sirohydrochlorin ferrochelatase: cobA.
Step 8: Sirohydrochlorin => Siroheme. Siroheme + 2 H+ <=> Fe2+ + Sirohydrochlorin (R02864, EC 4.99.1.4). Catalysed by uroporphyrin-III C-methyltransferase / precorrin-2 dehydrogenase / sirohydrochlorin ferrochelatase: cobA.

Reaction sequence 4:
Step 1: Uroporphyrinogen III => Precorrin 2. Reaction R03194 (cobA, hemX), as in step 6 of reaction sequence 3.
Step 2: Precorrin 2 => Precorrin 3A. S-Adenosyl-L-methionine + Precorrin 2 <=> S-Adenosyl-L-homocysteine + Precorrin 3A + H+ (R03948, EC 2.1.1.130). Catalysed by precorrin-2/cobalt-factor-2 C20-methyltransferase: cobI (PflA506_0586).
Step 3: Precorrin 3A => Precorrin 3B. Precorrin 3A + Oxygen + NADH + H+ <=> Precorrin 3B + NAD+ + H2O (R05217, EC 1.14.13.83). Catalysed by precorrin-3B synthase: cobG (PflA506_0584).
Step 4: Precorrin 3B => Precorrin 4. S-Adenosyl-L-methionine + Precorrin 3B <=> S-Adenosyl-L-homocysteine + Precorrin 4 (R05180, EC 2.1.1.131). Catalysed by cobalt-precorrin 5A hydrolase / cobalt-factor III methyltransferase / precorrin-3B C17-methyltransferase: cobJ (PflA506_0587).
Step 5: Precorrin 4 => Precorrin 5. S-Adenosyl-L-methionine + Precorrin 4 <=> S-Adenosyl-L-homocysteine + Precorrin 5 (R05181, EC 2.1.1.133). Catalysed by precorrin-4/cobalt-precorrin-4 C11-methyltransferase: cobM (PflA506_2474).
Step 6: Precorrin 5 => Precorrin 6X. Precorrin 6X + Acetate + S-Adenosyl-L-homocysteine <=> Precorrin 5 + S-Adenosyl-L-methionine + H2O (R05219, EC 2.1.1.152). Catalysed by precorrin-6A synthase: cobF (PflA506_2286).
Step 7: Precorrin 6X => Precorrin 6Y. Precorrin 6Y + NADP+ <=> Precorrin 6X + NADPH + H+ (R05150, EC 1.3.1.54). Catalysed by precorrin-6A/cobalt-precorrin-6A reductase: cobK (PflA506_0582).
Step 8: Precorrin 6Y => Precorrin 8X. 2 S-Adenosyl-L-methionine + Precorrin 6Y <=> 2 S-Adenosyl-L-homocysteine + Precorrin 8X + CO2 (R05149, EC 2.1.1.132). Catalysed by precorrin-6B C5,15-methyltransferase / cobalt-precorrin-6B C5,C15-methyltransferase: cobL (PflA506_0583).
Step 9: Precorrin 8X <=> Hydrogenobyrinate (R05177, EC 5.4.99.61). Catalysed by precorrin-8X/cobalt-precorrin-8 methylmutase: cobH (PflA506_0585).
Step 10: Hydrogenobyrinate => Hydrogenobyrinate a,c diamide. Hydrogenobyrinate + 2 L-Glutamine + 2 ATP + 2 H2O <=> Hydrogenobyrinate a,c diamide + 2 Orthophosphate + 2 L-Glutamate + 2 ADP (R05224, EC 6.3.5.9). Catalysed by cobyrinic acid a,c-diamide synthase: cobB (PflA506_3795).
Step 11: Hydrogenobyrinate a,c diamide => Cob(II)yrinate a,c diamide. Hydrogenobyrinate a,c diamide + Cobalt ion + ATP + H2O <=> Cob(II)yrinate a,c diamide + Orthophosphate + ADP + H+ (R05227, EC 6.6.1.2). Catalysed by cobaltochelatase CobN: cobN (PflA506_2482).

Reaction sequence 5 (genes listed for only part of it):
Step 1: Uroporphyrinogen III => Precorrin 2. Reaction R03194 (cobA, hemX), as in step 6 of reaction sequence 3.
Step 2: Precorrin 2 => Sirohydrochlorin. Reaction R03947 (cobA), as in step 7 of reaction sequence 3.
Step 3: Sirohydrochlorin => Cobalt-sirohydrochlorin. Reaction R05807. No gene is listed for this step.
Step 4: Cobalt-sirohydrochlorin => Cobalt-factor III. Cobalt-sirohydrochlorin + S-Adenosyl-L-methionine <=> Cobalt-factor III + S-Adenosyl-L-homocysteine (R05808, EC 2.1.1.151). Catalysed by precorrin-2/cobalt-factor-2 C20-methyltransferase: cobI.
Step 5: Cobalt-factor III => Cobalt-precorrin 4. S-Adenosyl-L-methionine + Cobalt-factor III + Reduced acceptor <=> S-Adenosyl-L-homocysteine + Cobalt-precorrin 4 + Acceptor (R11580, EC 2.1.1.272). Catalysed by cobalt-precorrin 5A hydrolase / cobalt-factor III methyltransferase / precorrin-3B C17-methyltransferase: cobJ.
Step 6: Cobalt-precorrin 4 => Cobalt-precorrin 5A. Cobalt-precorrin 4 + S-Adenosyl-L-methionine <=> Cobalt-precorrin 5A + S-Adenosyl-L-homocysteine (R05810, EC 2.1.1.271). Catalysed by precorrin-4/cobalt-precorrin-4 C11-methyltransferase: cobM.
Step 7: Cobalt-precorrin 5A => Cobalt-precorrin 5B. Cobalt-precorrin 5A + H2O <=> Cobalt-precorrin 5B + Acetaldehyde (R07772, EC 3.7.1.12). Catalysed by cobalt-precorrin 5A hydrolase: PflA506_2475; cobalt-precorrin 5A hydrolase / cobalt-factor III methyltransferase / precorrin-3B C17-methyltransferase: cobJ.
Step 8: Cobalt-precorrin 5B => Cobalt-precorrin 6. Reaction R07773. No gene is listed for this step.
Step 9: Cobalt-precorrin 6 => Cobalt-dihydro-precorrin 6. Cobalt-precorrin 6 + NADH + H+ <=> Cobalt-dihydro-precorrin 6 + NAD+ (R05812, EC 1.3.1.106). Catalysed by precorrin-6A/cobalt-precorrin-6A reductase: cobK.
Step 10: Cobalt-dihydro-precorrin 6 => Cobalt-precorrin 7. Cobalt-dihydro-precorrin 6 + S-Adenosyl-L-methionine <=> Cobalt-precorrin 7 + S-Adenosyl-L-homocysteine + CO2 (R07774, EC 2.1.1.196). Catalysed by precorrin-6B C5,15-methyltransferase / cobalt-precorrin-6B C5,C15-methyltransferase: cobL.
Step 11: Cobalt-precorrin 7 => Cobalt-precorrin 8. Cobalt-precorrin 7 + S-Adenosyl-L-methionine <=> Cobalt-precorrin 8 + S-Adenosyl-L-homocysteine (R07775, EC 2.1.1.289). Catalysed by precorrin-6B C5,15-methyltransferase / cobalt-precorrin-6B C5,C15-methyltransferase: cobL.
Step 12: Cobalt-precorrin 8 <=> Cobyrinate (R05814, EC 5.4.99.60). Catalysed by precorrin-8X/cobalt-precorrin-8 methylmutase: cobH.
Step 13: Cobyrinate => Cob(II)yrinate a,c diamide. Cobyrinate + 2 L-Glutamine + 2 ATP + 2 H2O <=> Cob(II)yrinate a,c diamide + 2 L-Glutamate + 2 ADP + 2 Orthophosphate (R05815, EC 6.3.5.11). Catalysed by cobyrinic acid a,c-diamide synthase: cobB.

Further reactions:
  Coproporphyrin III => Fe-coproporphyrin III. Fe-coproporphyrin III + 2 H+ <=> Coproporphyrin III + Fe2+ (R11329, EC 4.99.1.9). Catalysed by protoporphyrin/coproporphyrin ferrochelatase: hemH.
  Cob(I)yrinate a,c diamide => Adenosyl cobyrinate a,c diamide. Cob(I)yrinate a,c diamide + ATP <=> Adenosyl cobyrinate a,c diamide + Triphosphate (R05220, EC 2.5.1.17). Catalysed by cob(I)alamin adenosyltransferase: PflA506_4238; cob(I)alamin adenosyltransferase: cobO.
  Uroporphyrinogen I => Coproporphyrinogen I. Uroporphyrinogen I <=> Coproporphyrinogen I + 4 CO2 (R04972, EC 4.1.1.37). Catalysed by uroporphyrinogen decarboxylase: hemE.
  Protoporphyrin => Magnesium protoporphyrin. ATP + Protoporphyrin + Magnesium cation + H2O <=> ADP + Orthophosphate + Magnesium protoporphyrin + 2 H+ (R03877, EC 6.6.1.1). Catalysed by magnesium chelatase subunit I: bchI (PflA506_2483).
  Fe2+ => Fe3+. Oxygen + 4 Fe2+ + 4 H+ <=> 4 Fe3+ + 2 H2O (R00078, EC 1.16.3.1). Catalysed by bacterioferritin: PflA506_0555, bfr_2 (PflA506_1117), bfr_1 (PflA506_4795).
  Heme => Heme O. Heme + H2O + trans,trans-Farnesyl diphosphate <=> Heme O + Diphosphate (R07411, EC 2.5.1.141). Catalysed by heme o synthase: cyoE_3 (PflA506_0065), cyoE_1 (PflA506_2194), cyoE_2 (PflA506_4428).
  Heme O => Heme A. Heme O + H2O + 2 Acceptor <=> Heme A + 2 Reduced acceptor (R07412, EC 1.17.99.9). Catalysed by heme a synthase: PflA506_0064.
  Heme => Biliverdin-IX-delta + Fe2+. Heme + 3 Reduced acceptor + 3 Oxygen <=> Biliverdin-IX-delta + CO + Fe2+ + 3 Acceptor + 3 H2O (R11816, EC 1.14.99.58). Catalysed by heme oxygenase (biliverdin-IX-beta and delta-forming): hemO (PflA506_4278); heme oxygenase (biliverdin-IX-beta and delta-forming): PflA506_4295.
  Heme => Biliverdin-IX-beta + Fe2+. Heme + 3 Reduced acceptor + 3 Oxygen <=> Biliverdin-IX-beta + CO + Fe2+ + 3 Acceptor + 3 H2O (R11817, EC 1.14.99.58). Catalysed by heme oxygenase (biliverdin-IX-beta and delta-forming): hemO; heme oxygenase (biliverdin-IX-beta and delta-forming): PflA506_4295.
  Cob(I)alamin => Cobamide coenzyme. ATP + Cob(I)alamin <=> Triphosphate + Cobamide coenzyme (R01492, EC 2.5.1.17). Catalysed by cob(I)alamin adenosyltransferase: PflA506_4238; cob(I)alamin adenosyltransferase: cobO.
  Cobinamide => Adenosyl cobinamide. ATP + Cobinamide <=> Triphosphate + Adenosyl cobinamide (R07268, EC 2.5.1.17). Catalysed by cob(I)alamin adenosyltransferase: PflA506_4238; cob(I)alamin adenosyltransferase: cobO.

Name of this pathway: Porphyrin metabolism - Pseudomonas fluorescens A506
KEGG pathway pfc00860
Class: Metabolism > Metabolism of cofactors and vitamins

Porphyrins are a group of chemical compounds with the backbone ring structure consisting of four linked pyrrole units. Metal complexes of porphyrins, as well as those of corrinoids with the one-carbon shorter ring structure, play important biological roles. They include iron-containing heme, magnesium-containing chlorophyll, nickel-containing coenzyme F430 and cobalt-containing cobamide (such as vitamin B12 coenzyme) as shown in this map.

Modules complete in this genome:
  Heme biosynthesis, plants and bacteria, glutamate => heme (M00121)
  Cobalamin biosynthesis, cobyrinate a,c-diamide => cobalamin (M00122)
  Siroheme biosynthesis, glutamyl-tRNA => siroheme (M00846)
